NT5037 (franciscozorrilla/melanie_screen_GEMs): Sulfur metabolism
Organism: an organism or community that the file does not name
3 reactions and 1 gene.
The model file names no subsystems; reactions are grouped by the subsystem or pathway that their identifiers have in BiGG, VMH, KEGG or MetaCyc, so a group may be only a fragment of its pathway.

1. FMNH2 dependent monooxygenase (FDMOtau)
   Reduced FMN + O2 + Taurine -> Aminoacetaldehyde + FMN + H+ + H2O + Sulfite  (cytosol)

2. Aminoacetaldehyde oxidation (ALDD31)
   Aminoacetaldehyde + H2O + NAD+ -> Glycine + 2 H+ + NADH  (cytosol)
   Genes: NC_014376_1_1707

3. Thiosulfate Reductase (TSULR3e), EC 2.8.1.3
   2 Reduced glutathione + Thiosulfate <-> Oxidized glutathione + Hydrogen sulfide + Sulfite  (cytosol)